Exchange and demand reactions in an organism or community that the file does not name
Subsystem of allWorkspace (diCenzo-Lab/011_2023_Soybean_FBA), a genome-scale metabolic model of an organism or community that the file does not name. It holds 13 reactions.

Boundary reactions, cytosol, both ways: Leave_MNXM13; Leave_MNXM4; Root_MNXM13; Root_MNXM2; Root_MNXM4; Nodule_MNXM13; Nodule_MNXM2; Nodule_MNXM4; Nodule_MNXM724.
Boundary reactions, compartment p, enters the system: Leave_Photon.
Boundary reactions, cytosol, leaves the system: Leave_BiomassShoot; BiomassTotal; Root_BiomassRoot.